Methane metabolism in Yersinia enterocolitica subsp enterocolitica WA 314
Subsystem of AGORA2 Yersinia enterocolitica subsp enterocolitica WA 314, a genome-scale metabolic model of Yersinia enterocolitica subsp enterocolitica WA 314, version 2.01. It holds 5 reactions and 4 genes.

- D-arabino-6-Phospho-hex-3-ulose ⇌ D-Fructose 6-phosphate in the cytosol. 6-phospho-3-hexuloisomerase (EC 5.3.1.27), encoded by WP_005175011.1 or YWA314_RS03530. MetaNetX MNXR85335.
- alpha,beta-Dihydroxyethyl-ThDP + formaldehyde ⇌ glycerone + H+ + Thiamine diphosphate in the cytosol. alpha,beta-Dihydroxyethyl-TPP:formaldehyde glycolaldehydetransferase, encoded by WP_005167595.1.
- formaldehyde + D-xylulose 5-phosphate(2-) ⇌ glycerone + Glyceraldehyde 3-phosphate in the cytosol. D-Xylulose-5-phosphate:formaldehyde glycolaldehydetransferase, encoded by WP_005167595.1.
- hydroxymethylglutathione + NAD+ ⇌ S-formylglutathionate(1-) + H+ + NADH in the cytosol. formaldehyde dehydrogenase (EC 1.1.1, 1.1.1.284), encoded by YWA314_RS16500. MetaNetX MNXR2062.
- S-(hydroxymethyl)glutathione(1-) + NADP+ ⇌ S-formylglutathionate(1-) + H+ + NADPH in the cytosol. S-(hydroxymethyl)glutathione:NADP+ oxidoreductase (EC 1.1.1.284), encoded by YWA314_RS16500. MetaNetX MNXR8605.